Acarbose and validamycin biosynthesis - Pandoraea pnomenusa
KEGG pathway prb00525
Organism: Pandoraea pnomenusa (Prokaryotes > Bacteria > Betaproteobacteria > Pandoraea)
The steps and any description are KEGG's general ones. This genome's genes are matched to them by orthology.
Class: Metabolism > Biosynthesis of other secondary metabolites

## Reactions
  D-Glucose 1-phosphate => dTDP-glucose. dTTP + D-Glucose 1-phosphate <=> Diphosphate + dTDP-glucose (R02328, EC 2.7.7.24). Catalysed by glucose-1-phosphate thymidylyltransferase: X636_04695.
  dTDP-glucose => dTDP-4-oxo-6-deoxy-D-glucose. dTDP-glucose <=> dTDP-4-oxo-6-deoxy-D-glucose + H2O (R06513, EC 4.2.1.46). Catalysed by dTDP-glucose 4,6-dehydratase: X636_04700.
